One subsystem of Rectum.out.p_ctg.gfa.seq.fa.len.circular.fa.058 (ParkinsonLab/ChickenGIT_modeling), a genome-scale metabolic model of an organism or community that the file does not name: 5 reactions and 1 gene.

1. Benzaldehyde:NAD+ oxidoreductase, EC 1.2.1.28
   H2O + NAD + Benzaldehyde ⇌ 2 H+ + NADH + Benzoate  (cytosol)
   Genes: Rectum_out_p_ctg_gfa_seq_fa_len_circular_595368_596795
   KEGG R01419, R01486; MetaNetX MNXR96365

2. Gentisate aldehyde:NAD+ oxidoreductase, EC 1.2.1.29
   H2O + NAD + Gentisate aldehyde ⇌ 2 H+ + NADH + Gentisate  (cytosol)
   Genes: Rectum_out_p_ctg_gfa_seq_fa_len_circular_595368_596795
   KEGG R02655; MetaNetX MNXR105348

3. 4-Hydroxyphenylacetaldehyde:NAD+ oxidoreductase, EC 1.2.1.5
   H2O + NAD + 4-Hydroxyphenylacetaldehyde ⇌ 2 H+ + NADH + 4-Hydroxyphenylacetate  (cytosol)
   Genes: Rectum_out_p_ctg_gfa_seq_fa_len_circular_595368_596795
   MetaNetX MNXR95004

4. 3,4-Dihydroxyphenylacetaldehyde:NAD+ oxidoreductase, EC 1.2.1.5
   H2O + NAD + Protocatechuatealdehyde ⇌ 2 H+ + NADH + Homoprotocatechuate  (cytosol)
   Genes: Rectum_out_p_ctg_gfa_seq_fa_len_circular_595368_596795
   KEGG R03300; MetaNetX MNXR94831

5. p-cumic aldehyde:NAD+ oxidoreductase, EC 1.2.1.29
   H2O + NAD + Cuminaldehyde ⇌ 2 H+ + NADH + p-Cumate  (cytosol)
   Genes: Rectum_out_p_ctg_gfa_seq_fa_len_circular_595368_596795
   KEGG R05235; MetaNetX MNXR109411

Subsystem: p-cymene degradation to p-cumate